Path2Models BMID000000140501: Glycine, serine and threonine metabolism
Organism: Streptococcus thermophilus (strain CNRZ 1066)
25 reactions and 43 genes.
The model assigns no subsystems; reactions are grouped by the KEGG pathway of their KEGG reaction, so a group may be only a fragment of its pathway. Arrows are two-way because the pipeline did not curate directions.

1. ATP:L-aspartate 4-phosphotransferase, EC 2.7.2.4
   ATP + L-aspartate(1-) <=> 4-phosphonato-L-aspartic acid(2-) + ADP  (intracellular)
   Genes: str0378 or MetaCyc_GHWB_428_MONOMER
   KEGG R00480

2. L-Aspartate-4-semialdehyde:NADP+ oxidoreductase (phosphorylating), EC 1.2.1.11
   H(+) + 4-phosphonato-L-aspartic acid(2-) + NADPH <=> L-aspartate 4-semialdehyde + NADP(+) + phosphate  (intracellular)
   Genes: str1298 or MetaCyc_GHWB_1292_MONOMER
   KEGG R02291

3. L-Homoserine:NAD+ oxidoreductase, EC 1.1.1.3
   H(+) + NADH(2-) + L-aspartate 4-semialdehyde <=> L-homoserine zwitterion + NAD(+)  (intracellular)
   Genes: str0469
   KEGG R01773

4. ATP:L-homoserine O-phosphotransferase, EC 2.7.1.39
   H(+) + O-phosphonato-L-homoserine(2-) + ADP <=> ATP + L-homoserine zwitterion  (intracellular)
   Genes: str0470 or MetaCyc_GHWB_517_MONOMER
   KEGG R01771

5. L-homoserine:NADP+ oxidoreductase, EC 1.1.1.3
   H(+) + L-aspartate 4-semialdehyde + NADPH <=> L-homoserine zwitterion + NADP(+)  (intracellular)
   Genes: str0469 or MetaCyc_GHWB_516_MONOMER
   KEGG R01775

6. D-Glycerate:NADP+ 2-oxidoreductase, EC 1.1.1.79, 1.1.1.81, 1.1.1.92
   H(+) + 3-hydroxypyruvate + NADPH <=> D-glycerate + NADP(+)  (intracellular)
   Genes: MetaCyc_GHWB_1512_MONOMER
   KEGG R01392

7. ATP:(R)-glycerate 3-phosphotransferase, EC 2.7.1.31
   H(+) + 3-phospho-D-glycerate + ADP <=> D-glycerate + ATP  (intracellular)
   Genes: str0633 or MetaCyc_GHWB_679_MONOMER
   KEGG R01514

8. ATP:(R)-glycerate 2-phosphotransferase, EC 2.7.1.165, 2.7.1.31
   H(+) + 2-phospho-D-glycerate + ADP <=> D-glycerate + ATP  (intracellular)
   Genes: MetaCyc_GHWB_679_MONOMER
   KEGG R08572

9. 3-Phospho-D-glycerate:NAD+ 2-oxidoreductase, EC 1.1.1.95
   H(+) + NADH(2-) + 3-phospho-hydroxypyruvate <=> 3-phospho-D-glycerate + NAD(+)  (intracellular)
   Genes: str1527 or MetaCyc_GHWB_1512_MONOMER
   KEGG R01513

10. 2-Phospho-D-glycerate 2,3-phosphomutase, EC 5.4.2.1, 5.4.2.4
   3-phospho-D-glycerate <=> 2-phospho-D-glycerate  (intracellular)
   Genes: str0114 or str0697 or str1069 or str1204 or MetaCyc_GHWB_149_MONOMER or MetaCyc_GHWB_742_MONOMER or MetaCyc_GHWB_1200_MONOMER
   KEGG R01518

11. dihydrolipoylprotein:NAD+ oxidoreductase, EC 1.8.1.4
   H(+) + NADH(2-) + lipoylprotein <=> dihydrolipoylprotein + NAD(+)  (intracellular)
   Genes: str1048
   KEGG R03815

12. S-aminomethyldihydrolipoylprotein:(6S)-tetrahydrofolate aminomethyltransferase (ammonia-forming), EC 2.1.2.10
   NH4(+) + dihydrolipoylprotein + (6R)-5,10-methylenetetrahydrofolate <=> (6S)-5,6,7,8-tetrahydrofolate + S(8)-aminomethyldihydrolipoylprotein  (intracellular)
   Genes: str0755
   KEGG R04125

13. 5,10-Methylenetetrahydrofolate:glycine hydroxymethyltransferase, EC 2.1.2.1
   (6R)-5,10-methylenetetrahydrofolate + H2O + glycine <=> L-serine + (6S)-5,6,7,8-tetrahydrofolate  (intracellular)
   Genes: str0755 or MetaCyc_GHWB_798_MONOMER
   KEGG R00945

14. O-phospho-L-serine phosphohydrolase, EC 3.1.3.2, 3.1.3.26, 3.1.3.3, 3.1.3.8
   H2O + O-phospho-L-serine <=> L-serine + phosphate  (intracellular)
   Genes: str1519 or MetaCyc_GHWB_1503_MONOMER
   KEGG R00582

15. L-serine ammonia-lyase, EC 4.2.1.13, 4.3.1.15, 4.3.1.17, 4.3.1.19
   NH4(+) + pyruvate <=> L-serine  (intracellular)
   Genes: str1316 or str1317 or str0150 or MetaCyc_GHWB_1308_MONOMER or MetaCyc_GHWB_1309_MONOMER
   KEGG R00220

16. L-serine hydro-lyase [adding 1-C-(indol-3-yl)glycerol 3-phosphate; L-tryptophan and glyceraldehyde-3-phosphate-forming], EC 4.2.1.20
   H2O + D-glyceraldehyde 3-phosphate + L-tryptophan zwitterion <=> L-serine + (1S,2R)-1-C-(indol-3-yl)glycerol 3-phosphate(2-)  (intracellular)
   Genes: str1587 or str1588 or MetaCyc_GHWB_1571_MONOMER or MetaCyc_GHWB_1572_MONOMER
   KEGG R02722

17. L-Serine:glyoxylate aminotransferase, EC 2.6.1.45
   L-serine + glyoxylate <=> glycine + 3-hydroxypyruvate  (intracellular)
   Genes: str0755
   KEGG R00588

18. L-serine hydro-lyase (adding homocysteine; L-cystathionine-forming), EC 4.2.1.22
   H2O + L-cystathionine dizwitterion <=> homocysteine zwitterion + L-serine  (intracellular)
   Genes: MetaCyc_GHWB_406_MONOMER or MetaCyc_GHWB_886_MONOMER
   KEGG R01290

19. Trimethylaminoacetate:L-homosysteine S-methyltransferase, EC 2.1.1.5
   homocysteine zwitterion + betaine <=> N,N-dimethylglycine zwitterion + L-methionine zwitterion  (intracellular)
   Genes: str0584 or str0785
   KEGG R02821

20. L-threonine:NAD+ oxidoreductase, EC 1.1.1.103
   2 H(+) + NADH(2-) + L-2-amino-3-oxobutanoate <=> L-threonine zwitterion + NAD(+)  (intracellular)
   Genes: MetaCyc_GHWB_969_MONOMER
   KEGG R01465

21. L-threonine ammonia-lyase (2-oxobutanoate-forming), EC 4.3.1.19
   NH4(+) + 2-oxobutanoate <=> L-threonine zwitterion  (intracellular)
   Genes: str0150 or MetaCyc_GHWB_1308_MONOMER or MetaCyc_GHWB_1309_MONOMER or MetaCyc_GHWB_201_MONOMER
   KEGG R00996

22. O-phospho-L-homoserine phosphate-lyase (adding water;L-threonine-forming), EC 4.2.3.1, 4.2.99.2
   O-phosphonato-L-homoserine(2-) + H2O <=> L-threonine zwitterion + phosphate  (intracellular)
   Genes: str1878 or MetaCyc_GHWB_1853_MONOMER
   KEGG R01466

23. 3-Phosphoserine:2-oxoglutarate aminotransferase, EC 2.6.1.52
   2-oxoglutarate + O-phospho-L-serine <=> 3-phospho-hydroxypyruvate + L-glutamate  (intracellular)
   Genes: str1529 or MetaCyc_GHWB_1514_MONOMER
   KEGG R04173

24. L-cystathionine cysteine-lyase (deaminating; 2-oxobutanoate-forming), EC 4.4.1.1
   H2O + L-cystathionine dizwitterion <=> NH4(+) + 2-oxobutanoate + L-cysteine zwitterion  (intracellular)
   Genes: MetaCyc_GHWB_406_MONOMER
   KEGG R01001

25. aminoacetone:oxygen oxidoreductase(deaminating), EC 1.4.3.21, 1.4.3.4
   NH4(+) + hydrogen peroxide + methylglyoxal <=> ammonioacetone + H2O + dioxygen  (intracellular)
   KEGG R02529